# Biosynthesis of unsaturated fatty acids - Methylobacterium sp. AMS5
KEGG pathway meta01040
Organism: Methylobacterium sp. AMS5 (Prokaryotes > Bacteria > Alphaproteobacteria > Methylobacterium)
Projected from a reference pathway through KEGG orthologs, so not all of it need apply to this organism.
Class: Metabolism > Lipid metabolism

[Reactions]
Palmitoyl-CoA => Hexadecanoic acid. Palmitoyl-CoA + H2O <=> CoA + Hexadecanoic acid (R01274, EC 3.1.2.2, 3.1.2.20, 3.1.2.-). Catalysed by acyl-CoA thioesterase I: Y590_19880, Y590_20880; acyl-CoA thioesterase II: Y590_10020; acyl-CoA thioesterase: Y590_08960, Y590_12295.
